One subsystem of AGORA2 Enterococcus faecalis 7330082 2, a genome-scale metabolic model of Enterococcus faecalis 7330082 2, version 2.01: 3 reactions and 3 genes.

reaction | equation | compartment | EC | gene rule | PMID
Superoxide Dismutase | 2 proton + 2 superoxide => Hydrogen peroxide + O2 | cytosol | 1.15.1.1 | Q9Q_RS08470 | -
hydrogen peroxide reductase (thioredoxin) | Hydrogen peroxide + Reduced thioredoxin => 2 Water + Oxidized thioredoxin | cytosol | 1.11.1.7 | Q9Q_RS05320 | -
Hydrogen-Peroxide:Hydrogen-Peroxide Oxidoreductase Ec:1.11.1.6 | 2 Hydrogen peroxide => 2 Water + O2 | cytosol | 1.11.1.6 | Q9Q_RS05920 | -

Subsystem: ROS detoxification